One subsystem of Gut microbiome atlas model msp_0385, a genome-scale metabolic model of [Ruminococcaceae] bacterium D16 / Clostridiales bacterium Choco116 (metagenomic species pangenome msp_0385): 17 reactions.
The model file names no subsystems; reactions are grouped by the subsystem or pathway that their identifiers have in BiGG, VMH, KEGG or MetaCyc, so a group may be only a fragment of its pathway.

reaction | equation | compartment | EC | gene rule | PMID
5,6,7,8-Tetrahydrofolate:NAD+ oxidoreductase | NADH + H+ + Dihydrofolate -> NAD + Tetrahydrofolate | cytosol | 1.5.1.3 | - | -
Formate:tetrahydrofolate ligase (ADP-forming) | ATP + Formate + Tetrahydrofolate -> ADP + Phosphate + 10-Formyltetrahydrofolate | cytosol | 3.5.4.9, 6.3.4.3 | - | -
5,10-Methenyltetrahydrofolate 5-hydrolase(decyclizing) | H2O + 5-10-Methenyltetrahydrofolate <-> H+ + 10-Formyltetrahydrofolate | cytosol | 3.5.4.9, 6.3.4.3 | - | -
10-Formyltetrahydrofolate:L-methionyl-tRNA N-formyltransferase | 10-Formyltetrahydrofolate + L-Methionyl-tRNA -> H+ + Tetrahydrofolate + N-Formylmethionyl-tRNA | cytosol | 2.1.2.9 | - | -
dihydrofolate reductase | 2 NADP + Tetrahydrofolate -> 2 NADPH + 2 H+ + Folate | cytosol | 1.5.1.3 | - | -
5,6,7,8-Tetrahydrofolate:NAD+ oxidoreductase | 2 NAD + Tetrahydrofolate <-> 2 NADH + 2 H+ + Folate | cytosol | 1.5.1.3 | - | -
5,6,7,8-Tetrahydrofolate:NADP+ oxidoreductase | NADPH + H+ + Dihydrofolate -> NADP + Tetrahydrofolate | cytosol | 1.5.1.3 | - | -
5,10-methylenetetrahydrofolate:NADP+ oxidoreductase | NADP + 5-10-Methylenetetrahydrofolate <-> NADPH + 5-10-Methenyltetrahydrofolate | cytosol | 1.5.1.5 | - | -
S-Aminomethyldihydrolipoylprotein:(6S)-tetrahydrofolate | H2O + 5-10-Methenyltetrahydrofolate <-> H+ + 5-Formyltetrahydrofolate | cytosol | 2.1.2.10 | - | -
5-Formyltetrahydrofolate cyclo-ligase (ADP-forming) | ATP + 5-Formyltetrahydrofolate -> ADP + Phosphate + 5-10-Methenyltetrahydrofolate | cytosol | 6.3.3.2 | - | -
rxn03005 | H2O + 5-10-Methenyltetrahydrofolate + GAR -> 2 H+ + Tetrahydrofolate + N-Formyl-GAR | cytosol | 2.1.2.2 | - | -
5-Formyltetrahydrofolate:L-glutamate N-formiminotransferase | L-Glutamate + 5-Formyltetrahydrofolate -> H+ + Tetrahydrofolate + N-Formyl-L-glutamate | cytosol | 2.1.2.5 | - | -
5-methyltetrahydrofolate:NADP+ oxidoreductase | NADPH + H+ + 5-10-Methylenetetrahydrofolate -> NADP + 5-Methyltetrahydrofolate | cytosol | 1.5.1.20, 1.7.99.5 | - | -
Dihydrofolate:NAD+ oxidoreductase | NAD + Dihydrofolate -> NADH + H+ + Folate | cytosol | 1.5.1.3 | - | -
Dihydrofolate:NADP+ oxidoreductase | NADP + Dihydrofolate -> NADPH + H+ + Folate | cytosol | 1.5.1.3 | - | -
5-Formiminotetrahydrofolate ammonia-lyase (cyclizing) | 2 H+ + 5-Formiminotetrahydrofolate -> NH3 + 5-10-Methenyltetrahydrofolate | cytosol | 4.3.1.4 | - | -
5-methyltetrahydrofolate:NAD+ oxidoreductase | NADH + H+ + 5-10-Methylenetetrahydrofolate -> NAD + 5-Methyltetrahydrofolate | cytosol | 1.5.1.20 | - | -

Subsystem: One carbon pool by folate